Anthocyanin biosynthesis in Lacticaseibacillus rhamnosus
Subsystem of Lactobacillus rhamnosus strain 979_LRHA (Tjmoutinho/Lactobacillus), a genome-scale metabolic model of Lacticaseibacillus rhamnosus. It holds 6 reactions and 1 gene.
The model file names no subsystems; reactions are grouped by the subsystem or pathway that their identifiers have in BiGG, VMH, KEGG or MetaCyc, so a group may be only a fragment of its pathway.

- 4-Coumaroyl-CoA + Pelargonin <-> CoA + Pelargonidin 3-O-beta-D-glucoside 5-O-(6-coumaroyl-beta-D-glucoside) in the cytosol. hydroxycinnamoyl-CoA:anthocyanidin 3,5-diglucoside 5-O-glucoside-6'''-O-hydroxycinnamoyltransferase (EC 2.3.1.153), encoded by 47715__SBML_DOTsSBML_DOT__peg_._995.
- Caffeoyl-CoA + Cyanin <-> CoA + Cyanidin 3-glucoside 5-caffeoylglucoside in the cytosol. hydroxycinnamoyl-CoA:anthocyanidin 3,5-diglucoside 5-O-glucoside-6'''-O-hydroxycinnamoyltransferase (EC 2.3.1.153), encoded by 47715__SBML_DOTsSBML_DOT__peg_._995.
- Caffeoyl-CoA + Delphin <-> CoA + Delphinidin 3-glucoside 5-caffoyl-glucoside in the cytosol. hydroxycinnamoyl-CoA:anthocyanidin 3,5-diglucoside 5-O-glucoside-6'''-O-hydroxycinnamoyltransferase (EC 2.3.1.153), encoded by 47715__SBML_DOTsSBML_DOT__peg_._995.
- 4-Coumaroyl-CoA + Delphin <-> CoA + Delphinidin 3-O-beta-D-glucoside 5-O-(6-coumaroyl-beta-D-glucoside) in the cytosol. hydroxycinnamoyl-CoA:anthocyanidin 3,5-diglucoside 5-O-glucoside-6'''-O-hydroxycinnamoyltransferase (EC 2.3.1.153), encoded by 47715__SBML_DOTsSBML_DOT__peg_._995.
- Caffeoyl-CoA + Pelargonin <-> CoA + Pelargonidin 3-glucoside 5-caffeoylglucoside in the cytosol. hydroxycinnamoyl-CoA:anthocyanidin 3,5-diglucoside 5-O-glucoside-6'''-O-hydroxycinnamoyltransferase (EC 2.3.1.153), encoded by 47715__SBML_DOTsSBML_DOT__peg_._995.
- 4-Coumaroyl-CoA + Cyanin <-> CoA + Cyanidin 3-O-beta-D-glucoside 5-O-(6-coumaroyl-beta-D-glucoside) in the cytosol. hydroxycinnamoyl-CoA:anthocyanidin 3,5-diglucoside 5-O-glucoside-6'''-O-hydroxycinnamoyltransferase (EC 2.3.1.153), encoded by 47715__SBML_DOTsSBML_DOT__peg_._995.